Reactions with no subsystem in Lactobacillus taiwanensis (part 2 of 2)
Subsystem of Lactobacillus taiwanensis strain 107q (Tjmoutinho/Lactobacillus), a genome-scale metabolic model of Lactobacillus taiwanensis. It holds 238 reactions and 179 genes.

118. Undecaprenyl-diphospho-N-acetylmuramoyl-(N-acetylglucosamine)- (rxn03406_c), EC 6.3.1.2
   ATP + NH3 + Undecaprenyl-diphospho-N-acetylmuramoyl-(N-acetylglucosamine)-L-alanyl-D-glutamyl-L-lysyl-D-alanyl-D-alanine → ADP + Phosphate + H+ + Undecaprenyl-diphospho-N-acetylmuramoyl-(N-acetylglucosamine)-L-alanyl-D-glutaminyl-L-lysyl-D-alanyl-D-alanine  (cytosol)
   Genes: 508451_._22_._peg_._1192

119. guanylate kinase (GMP:dATP) (rxn09562_c)
   H+ + dATP + GMP ⇌ GDP + dADP  (cytosol)
   Genes: 508451_._22_._peg_._314

120. rxn03282 (rxn03282_c), EC 1.1.1.1
   NAD + 5beta-Cholestane-3alpha,7alpha,26-triol ⇌ NADH + H+ + 3alpha,7alpha-Dihydroxy-5beta-cholestan-26-al  (cytosol)
   Genes: 508451_._22_._peg_._1283 or 508451_._22_._peg_._294 or 508451_._22_._peg_._345

121. Isomaltose 6-alpha-D-glucanohydrolase (rxn01259_c), EC 3.2.1.10
   H2O + Brachiose → 2 D-Glucose  (cytosol)
   Genes: 508451_._22_._peg_._1342

122. RNA transcription (rxn13784_c)
   → RNA transcription  (cytosol)
   Genes: (508451_._22_._peg_._1504 or 508451_._22_._peg_._1978) and 508451_._22_._peg_._1247 and 508451_._22_._peg_._1248 and 508451_._22_._peg_._1471 and 508451_._22_._peg_._173 and 508451_._22_._peg_._174 and 508451_._22_._peg_._1790 and 508451_._22_._peg_._520 and 508451_._22_._peg_._708

123. CDP-diacylglycerol synthetase (n-C12:0) (rxn08306_c), EC 2.7.7.41
   CTP + 1,2-didodecanoyl-sn-glycerol 3-phosphate ⇌ PPi + H+ + CDP-1,2-didodecanoylglycerol  (cytosol)
   Genes: 508451_._22_._peg_._1476

124. alpha-D-Hexose 1-phosphate 1,6-phosphomutase (rxn02379_c), EC 5.4.2.2
   alpha-D-Hexose 1-phosphate ⇌ alpha-D-Hexose 6-phosphate  (cytosol)
   Genes: 508451_._22_._peg_._1339

125. formaldehyde:NAD+ oxidoreductase (mycothiol-formylating) (rxn03618_c), EC 1.2.1.-, 1.2.1.66
   NAD + Formaldehyde + Mycothiol ⇌ NADH + H+ + S-Formylmycothiol  (cytosol)
   Genes: 508451_._22_._peg_._1320

126. aminopeptidase (rxn12643_c), EC 3.4.13.18
   H2O + Ala-Leu → L-Alanine + L-Leucine  (cytosol)
   Genes: 508451_._22_._peg_._1830 or 508451_._22_._peg_._325

127. isotetradecanoyl-lipoteichoic acid synthesis (n=24), linked, unsubstituted (rxn10294_c), EC 2.7.8.12
   24 CDPglycerol + Diglucosyl-1,2 diisotetradecanoylglycerol ⇌ 24 CMP + 24 H+ + Isotetradecanoyllipoteichoic acid (n=24), linked, unsubstituted  (cytosol)
   Genes: 508451_._22_._peg_._33

128. isotetradecanoyl-lipoteichoic acid synthesis (n=24), unlinked, D-alanine substituted (rxn10321_c)
   24 ATP + 24 D-Alanine + Isotetradecanoyllipoteichoic acid (n=24), linked, unsubstituted → 24 PPi + 24 AMP + 48 H+ + Isotetradecanoyllipoteichoic acid (n=24), linked, D-alanine substituted  (cytosol)
   Genes: 508451_._22_._peg_._604

129. isotetradecanoyl-lipoteichoic acid synthesis (n=24), linked, glucose substituted (rxn10303_c), EC 2.4.1.52
   24 UDP-glucose + Isotetradecanoyllipoteichoic acid (n=24), linked, unsubstituted ⇌ 24 UDP + Isotetradecanoyllipoteichoic acid (n=24), linked, glucose substituted  (cytosol)
   Genes: 508451_._22_._peg_._42

130. Secondary_alcohol:NAD+ oxidoreductase (rxn05872_c), EC 1.1.1.1
   NAD + Secondary alcohol ⇌ NADH + H+ + Ketone  (cytosol)
   Genes: 508451_._22_._peg_._1283 or 508451_._22_._peg_._294 or 508451_._22_._peg_._345

131. Protein biosynthesis (rxn13782_c)
   → Protein biosynthesis  (cytosol)
   Genes: (508451_._22_._peg_._1185 or 508451_._22_._peg_._1386) and 508451_._22_._peg_._1005 and 508451_._22_._peg_._1012 and 508451_._22_._peg_._1099 and 508451_._22_._peg_._1160 and 508451_._22_._peg_._1164 and 508451_._22_._peg_._1165 and 508451_._22_._peg_._1179 and 508451_._22_._peg_._1180 and 508451_._22_._peg_._1244 and 508451_._22_._peg_._1351 and 508451_._22_._peg_._1355 and 508451_._22_._peg_._1378 and 508451_._22_._peg_._1382 and 508451_._22_._peg_._1481 and 508451_._22_._peg_._1495 and 508451_._22_._peg_._1498 and 508451_._22_._peg_._1516 and 508451_._22_._peg_._1598 and 508451_._22_._peg_._1599 and 508451_._22_._peg_._1624 and 508451_._22_._peg_._1792 and 508451_._22_._peg_._1793 and 508451_._22_._peg_._1799 and 508451_._22_._peg_._1806 and 508451_._22_._peg_._1807 and 508451_._22_._peg_._1997 and 508451_._22_._peg_._2048 and 508451_._22_._peg_._2060 and 508451_._22_._peg_._2066 and 508451_._22_._peg_._2081 and 508451_._22_._peg_._2087 and 508451_._22_._peg_._22 and 508451_._22_._peg_._23 and 508451_._22_._peg_._24 and 508451_._22_._peg_._311 and 508451_._22_._peg_._326 and 508451_._22_._peg_._327 and 508451_._22_._peg_._403 and 508451_._22_._peg_._507 and 508451_._22_._peg_._510 and 508451_._22_._peg_._512 and 508451_._22_._peg_._519 and 508451_._22_._peg_._642 and 508451_._22_._peg_._661 and 508451_._22_._peg_._662 and 508451_._22_._peg_._678 and 508451_._22_._peg_._679 and 508451_._22_._peg_._681 and 508451_._22_._peg_._682 and 508451_._22_._peg_._683 and 508451_._22_._peg_._684 and 508451_._22_._peg_._685 and 508451_._22_._peg_._686 and 508451_._22_._peg_._687 and 508451_._22_._peg_._688 and 508451_._22_._peg_._689 and 508451_._22_._peg_._690 and 508451_._22_._peg_._691 and 508451_._22_._peg_._692 and 508451_._22_._peg_._693 and 508451_._22_._peg_._694 and 508451_._22_._peg_._695 and 508451_._22_._peg_._696 and 508451_._22_._peg_._697 and 508451_._22_._peg_._698 and 508451_._22_._peg_._699 and 508451_._22_._peg_._700 and 508451_._22_._peg_._701 and 508451_._22_._peg_._705 and 508451_._22_._peg_._706 and 508451_._22_._peg_._707 and 508451_._22_._peg_._709 and 508451_._22_._peg_._714 and 508451_._22_._peg_._715

132. CDP-diacylglycerol synthetase (n-C16:1) (rxn08310_c), EC 2.7.7.41
   CTP + 1,2-dihexadec-9-enoyl-sn-glycerol 3-phosphate ⇌ PPi + H+ + CDP-1,2-dihexadec-9-enoylglycerol  (cytosol)
   Genes: 508451_._22_._peg_._1476

133. anteisopentadecanoyl-phosphatidate cytidylyltransferase (rxn10224_c), EC 2.7.7.41
   CTP + 1,2-dianteisopentadecanoyl-sn-glycerol 3-phosphate ⇌ PPi + H+ + CDP-1,2-dianteisopentadecanoylglycerol  (cytosol)
   Genes: 508451_._22_._peg_._1476

134. Maltodextrin glucosidase (dextrin) (rxn09989_c)
   5 H2O + Dextrin → 6 D-Glucose  (cytosol)
   Genes: 508451_._22_._peg_._1342

135. UDPglucosamine 4-epimerase (rxn02737_c), EC 5.1.3.16
   UDP-glucosamine ⇌ UDP-galactosamine  (cytosol)
   Genes: 508451_._22_._peg_._1023 or 508451_._22_._peg_._954

136. Arbutin 6-phosphate glucohydrolase (rxn08025_c), EC 3.2.1.86
   H2O + Arbutin-6P ⇌ D-glucose-6-phosphate + Quinol  (cytosol)
   Genes: 508451_._22_._peg_._1359 or 508451_._22_._peg_._1365 or 508451_._22_._peg_._1370 or 508451_._22_._peg_._1534 or 508451_._22_._peg_._1535 or 508451_._22_._peg_._1536 or 508451_._22_._peg_._1924

137. 6-phospho-beta-glucosidase (rxn09992_c)
   H2O + Salicin-6P → D-glucose-6-phosphate + Saligenin  (cytosol)
   Genes: 508451_._22_._peg_._1359 or 508451_._22_._peg_._1365 or 508451_._22_._peg_._1370 or 508451_._22_._peg_._1534 or 508451_._22_._peg_._1535 or 508451_._22_._peg_._1536 or 508451_._22_._peg_._1924

138. rxn04132 (rxn04132_c)
   H2O + 5-Hydroxyisourate → CO2 + H+ + (R)-Allantoin  (cytosol)

139. L-Lactate dehydrogenase (menaquinone) (rxn08793_c), EC 1.1.2.3
   L-Lactate + Menaquinone 8 → Pyruvate + Menaquinol 8  (cytosol)
   Genes: 508451_._22_._peg_._1817 or 508451_._22_._peg_._2054 or 508451_._22_._peg_._48 or 508451_._22_._peg_._559

140. anteisopentadecanoyl-lipoteichoic acid synthesis (n=24), linked, unsubstituted (rxn10296_c), EC 2.7.8.12
   24 CDPglycerol + Diglucosyl-1,2 dianteisopentadecanoylglycerol ⇌ 24 CMP + 24 H+ + Anteisopentadecanoyllipoteichoic acid (n=24), linked, unsubstituted  (cytosol)
   Genes: 508451_._22_._peg_._33

141. anteisopentadecanoyl-lipoteichoic acid synthesis (n=24), linked, glucose substituted (rxn10305_c), EC 2.4.1.52
   24 UDP-glucose + Anteisopentadecanoyllipoteichoic acid (n=24), linked, unsubstituted ⇌ 24 UDP + Anteisopentadecanoyllipoteichoic acid (n=24), linked, glucose substituted  (cytosol)
   Genes: 508451_._22_._peg_._42

142. anteisopentadecanoyl-lipoteichoic acid synthesis (n=24), unlinked, D-alanine substituted (rxn10323_c)
   24 ATP + 24 D-Alanine + Anteisopentadecanoyllipoteichoic acid (n=24), linked, unsubstituted → 24 PPi + 24 AMP + 47 H+ + Anteisopentadecanoyllipoteichoic acid (n=24), linked, D-alanine substituted  (cytosol)
   Genes: 508451_._22_._peg_._604

143. ATP:protein-L-histidine N(pi)-phosphotransferase (rxn06197_c), EC 2.7.13.1
   ATP + Protein histidine ⇌ ADP + H+ + Protein N-pros-phosphohistidine  (cytosol)
   Genes: 508451_._22_._peg_._2007 or 508451_._22_._peg_._895

144. CDP-diacylglycerol synthetase (n-C18:1) (rxn08312_c), EC 2.7.7.41
   CTP + 1,2-dioctadec-11-enoyl-sn-glycerol 3-phosphate ⇌ PPi + H+ + CDP-1,2-dioctadec-11-enoylglycerol  (cytosol)
   Genes: 508451_._22_._peg_._1476

145. rxn06750 (rxn06750_c), EC 2.4.99.8
   CMP-N-acetylneuraminate + GM2 ⇌ CMP + H+ + GD2  (cytosol)
   Genes: 508451_._22_._peg_._318

146. CDP-diacylglycerol synthetase (n-C16:0) (rxn08309_c), EC 2.7.7.41
   CTP + 1,2-dihexadecanoyl-sn-glycerol 3-phosphate ⇌ PPi + H+ + CDP-1,2-dihexadecanoylglycerol  (cytosol)
   Genes: 508451_._22_._peg_._1476

147. PPTT (rxn03892_c), EC 2.5.1.-, 2.5.1.33
   Isopentenyldiphosphate + pendp → PPi + H+ + all-trans-Hexaprenyl diphosphate  (cytosol)
   Genes: 508451_._22_._peg_._674

148. trans-hexaprenyltranstransferase (rxn03891_c), EC 2.5.1.-, 2.5.1.30
   Isopentenyldiphosphate + all-trans-Hexaprenyl diphosphate → PPi + H+ + all-trans-Heptaprenyl diphosphate  (cytosol)
   Genes: 508451_._22_._peg_._674

149. rxn12008 (rxn12008_c), EC 2.5.1.-
   Isopentenyldiphosphate + all-trans-Heptaprenyl diphosphate → PPi + H+ + Farnesylfarnesylgeraniol  (cytosol)

150. [Protein]-L-serine epimerase (rxn06870_c), EC 5.1.1.16
   Protein serine ⇌ [Protein]-D-serine  (cytosol)
   Genes: 508451_._22_._peg_._2005

151. ADP:D-ribose-5-phosphate adenylyltransferase (rxn00773_c), EC 2.7.7.35
   ADP + ribose-5-phosphate ⇌ Phosphate + ADPribose  (cytosol)
   Genes: 508451_._22_._peg_._44

152. isopentadecanoyl-lipoteichoic acid synthesis (n=24), linked, unsubstituted (rxn10295_c), EC 2.7.8.12
   24 CDPglycerol + Diglucosyl-1,2 diisopentadecanoylglycerol ⇌ 24 CMP + 24 H+ + Isopentadecanoyllipoteichoic acid (n=24), linked, unsubstituted  (cytosol)
   Genes: 508451_._22_._peg_._33

153. isopentadecanoyl-lipoteichoic acid synthesis (n=24), linked, glucose substituted (rxn10304_c), EC 2.4.1.52
   24 UDP-glucose + Isopentadecanoyllipoteichoic acid (n=24), linked, unsubstituted ⇌ 24 UDP + Isopentadecanoyllipoteichoic acid (n=24), linked, glucose substituted  (cytosol)
   Genes: 508451_._22_._peg_._42

154. isopentadecanoyl-lipoteichoic acid synthesis (n=24), unlinked, D-alanine substituted (rxn10322_c)
   24 ATP + 24 D-Alanine + Isopentadecanoyllipoteichoic acid (n=24), linked, unsubstituted → 24 PPi + 24 AMP + 48 H+ + Isopentadecanoyllipoteichoic acid (n=24), linked, D-alanine substituted  (cytosol)
   Genes: 508451_._22_._peg_._604

155. CMP-N-acetylneuraminate:alpha-N-acetylneuraminyl-2,3-beta-D-galactoside alpha-2,8-N-acetylneuraminyltransferase (rxn06728_c), EC 2.4.99.8
   CMP-N-acetylneuraminate + alpha-N-Acetylneuraminyl-2,3-beta-D-galactosyl-R ⇌ CMP + H+ + alpha-N-Acetylneuraminyl-2,8-alpha-N-acetylneuraminyl-2,3-beta-D- galactosyl-R  (cytosol)
   Genes: 508451_._22_._peg_._318

156. Lysolecithin 2,3-acylmutase (rxn02391_c), EC 5.4.1.1
   3-Lysolecithin ⇌ 2-Lysolecithin  (cytosol)
   Genes: 508451_._22_._peg_._913

157. isopentadecanoyl-phosphatidate cytidylyltransferase (rxn10223_c), EC 2.7.7.41
   CTP + 1,2-diisopentadecanoyl-sn-glycerol 3-phosphate ⇌ PPi + H+ + CDP-1,2-diisopentadecanoylglycerol  (cytosol)
   Genes: 508451_._22_._peg_._1476

158. Dihydrolipoamide:NAD+ oxidoreductase (rxn01241_c), EC 1.8.1.4
   NAD + Dihydrolipoamide ⇌ NADH + H+ + Lipoamide  (cytosol)
   Genes: 508451_._22_._peg_._1024

159. 6-phospho-beta-D-glucosyl-(1->4)-D-glucose 6-phosphoglucohydrolase (rxn00608_c), EC 3.2.1.86
   H2O + cellobiose 6-phoshate → D-Glucose + D-glucose-6-phosphate  (cytosol)
   Genes: (508451_._22_._peg_._1359 or 508451_._22_._peg_._1365 or 508451_._22_._peg_._1370 or 508451_._22_._peg_._1534 or 508451_._22_._peg_._1535 or 508451_._22_._peg_._1536 or 508451_._22_._peg_._1924) or (508451_._22_._peg_._1359 or 508451_._22_._peg_._1365 or 508451_._22_._peg_._1370 or 508451_._22_._peg_._1534 or 508451_._22_._peg_._1535 or 508451_._22_._peg_._1536 or 508451_._22_._peg_._1924)

160. myristoyl-lipoteichoic acid synthesis (n=24), linked, unsubstituted (rxn10290_c), EC 2.7.8.12
   24 CDPglycerol + Diglucosyl-1,2 dimyristoylglycerol ⇌ 24 CMP + 24 H+ + Myristoyllipoteichoic acid (n=24), linked, unsubstituted  (cytosol)
   Genes: 508451_._22_._peg_._33

161. myristoyl-lipoteichoic acid synthesis (n=24), unlinked, D-alanine substituted (rxn10317_c)
   24 ATP + 24 D-Alanine + Myristoyllipoteichoic acid (n=24), linked, unsubstituted → 24 PPi + 24 AMP + 50 H+ + Myristoyllipoteichoic acid (n=24), linked, D-alanine substituted  (cytosol)
   Genes: 508451_._22_._peg_._604

162. myristoyl-lipoteichoic acid synthesis (n=24), linked, glucose substituted (rxn10299_c), EC 2.4.1.52
   24 UDP-glucose + Myristoyllipoteichoic acid (n=24), linked, unsubstituted ⇌ 24 UDP + Myristoyllipoteichoic acid (n=24), linked, glucose substituted  (cytosol)
   Genes: 508451_._22_._peg_._42

163. Undecaprenyl-diphospho-N-acetylmuramoyl-(N-acetylglucosamine)- (rxn03409_c), EC 6.3.1.2
   ATP + NH3 + Undecaprenyl-diphospho-N-acetylmuramoyl--N-acetylglucosamine-L-ala-D-glu-meso-2-6-diaminopimeloyl-D-ala-D-ala → ADP + Phosphate + H+ + Undecaprenyl-diphospho-N-acetylmuramoyl-(N-acetylglucosamine)-L-alanyl-D-glutaminyl-meso-2,6-diaminopimeloyl-D-alanyl-D-alanine  (cytosol)
   Genes: 508451_._22_._peg_._1192

164. CDP-glycerol:poly(glycerophosphate) glycerophosphotransferase (rxn10192_c), EC 2.7.8.12
   45 CDPglycerol + N-Acetyl-beta-D-mannosaminyl-1,4-N-acetyl-D- glucosaminyldiphosphoundecaprenol ⇌ 45 CMP + 45 H+ + Prenol-45n teichoic acid  (cytosol)
   Genes: 508451_._22_._peg_._33 and 508451_._22_._peg_._33

165. Poly(glycerol-phosphate) alpha-glucosyltransferase (rxn10193_c), EC 2.4.1.52
   45 UDP-glucose + Prenol-45n teichoic acid ⇌ 45 UDP + Prenol-45n teichoic acid-glucose substituted  (cytosol)
   Genes: 508451_._22_._peg_._42

166. D-alanine-poly(phosphoribitol) ligase (rxn10191_c), EC 6.1.1.13
   45 ATP + 45 D-Alanine + Prenol-45n teichoic acid → 45 PPi + 45 AMP + 90 H+ + Prenol-45n teichoic acid-alanine substituted  (cytosol)
   Genes: 508451_._22_._peg_._601 and 508451_._22_._peg_._602 and 508451_._22_._peg_._604

167. adenylate kinase (Inorganic triphosphate) (rxn10052_c)
   AMP + Triphosphate ⇌ ADP + PPi  (cytosol)
   Genes: 508451_._22_._peg_._703

168. rxn04133 (rxn04133_c)
   H2O + 5-Hydroxyisourate → CO2 + H+ + Allantoin  (cytosol)

169. palmitoyl-lipoteichoic acid synthesis (n=24), linked, unsubstituted (rxn10289_c), EC 2.7.8.12
   24 CDPglycerol + Diglucosyl-1,2 dipalmitoylglycerol ⇌ 24 CMP + 24 H+ + Palmitoyllipoteichoic acid (n=24), linked, unsubstituted  (cytosol)
   Genes: 508451_._22_._peg_._33

170. palmitoyl-lipoteichoic acid synthesis (n=24), linked, glucose substituted (rxn10298_c), EC 2.4.1.52
   24 UDP-glucose + Palmitoyllipoteichoic acid (n=24), linked, unsubstituted ⇌ 24 UDP + Palmitoyllipoteichoic acid (n=24), linked, glucose substituted  (cytosol)
   Genes: 508451_._22_._peg_._42

171. palmitoyl-lipoteichoic acid synthesis (n=24), unlinked, D-alanine substituted (rxn10316_c)
   24 ATP + 24 D-Alanine + Palmitoyllipoteichoic acid (n=24), linked, unsubstituted → 24 PPi + 24 AMP + 48 H+ + Palmitoyllipoteichoic acid (n=24), linked, D-alanine substituted  (cytosol)
   Genes: 508451_._22_._peg_._604

172. hydrogen peroxide reductase (thioredoxin) (rxn09296_c), EC 1.11.1.-
   H2O2 + trdrd → 2 H2O + trdox  (cytosol)
   Genes: Thioredoxin

173. rxn06759 (rxn06759_c), EC 2.4.99.8
   CMP-N-acetylneuraminate + GM1 ⇌ CMP + H+ + GD1b  (cytosol)
   Genes: 508451_._22_._peg_._318

174. CDP-diacylglycerol synthetase (n-C14:0) (rxn08307_c), EC 2.7.7.41
   CTP + 1,2-ditetradecanoyl-sn-glycerol 3-phosphate ⇌ PPi + H+ + CDP-1,2-ditetradecanoylglycerol  (cytosol)
   Genes: 508451_._22_._peg_._1476

175. Lysophospholipase L2 (2-acylglycerophosphoethanolamine, n-C18:0) (rxn08843_c), EC 3.1.1.5
   H+ + Glycerophosphoethanolamine + ocdca → H2O + 2-Acyl-sn-glycero-3-phosphoethanolamine (n-C18:0)  (cytosol)

176. Phospholipase A1 (phosphatidylethanolamine, n-C18:0) (periplasm) (rxn09135_c), EC 3.1.1.32
   H+ + ocdca + 2-Acyl-sn-glycero-3-phosphoethanolamine (n-C18:0) → H2O + phosphatidylethanolamine dioctadecanoyl  (cytosol)

177. TECA4S (rxn10197_c)
   H2O + 30 UDP-glucose + 30 UDP-N-acetyl-D-galactosamine → 30 UDP + 30 H+ + 30 UMP + tcam  (cytosol)

178. 2-octaprenyl-6-methoxyphenol hydroxylase (rxn12224_c)
   O2 + 2-Octaprenyl-6-methoxyphenol → H2O + 2-Octaprenyl-6-methoxy-1,4-benzoquinone  (cytosol)

179. Lysophospholipase L1 (2-acylglycerophosphoglycerol, n-C18:0) (periplasm) (rxn08815_c), EC 3.1.1.5
   H+ + ocdca + Glycerophosphoglycerol → H2O + 1-Acyl-sn-glycero-3-phosphoglycerol octadecanoyl  (cytosol)

180. Phospholipase A2 (phosphatidylglycerol, n-C18:0) (periplasm) (rxn09163_c), EC 3.1.1.4
   H+ + ocdca + 1-Acyl-sn-glycero-3-phosphoglycerol octadecanoyl → H2O + Phosphatidylglycerol dioctadecanoyl  (cytosol)

181. stearoyl-cardiolipin synthase (rxn10336_c)
   2 Phosphatidylglycerol dioctadecanoyl → Glycerol + Stearoylcardiolipin (B. subtilis)  (cytosol)

182. 2-octaprenylphenol hydroxylase (rxn12225_c)
   O2 + 2 2-Octaprenylphenol → 2 2-Octaprenyl-6-hydroxyphenol  (cytosol)

183. S-Adenosyl-L-methionine:unsaturated-phospholipid methyltransferase (methenylating) (rxn06372_c), EC 2.1.1.16
   S-Adenosyl-L-methionine + Phospholipid olefinic fatty acid ⇌ S-Adenosyl-homocysteine + H+ + Phospholipid methylene fatty acid  (cytosol)
   Genes: 508451_._22_._peg_._186

184. S-adenosylmethione:2-demthylmenaquinone methyltransferase (menaquinone 7) (rxn13661_c)
   S-Adenosyl-homocysteine + H+ + Menaquinone 7 → S-Adenosyl-L-methionine + 2dmmq7  (cytosol)

185. 1,4-dihydroxy-2-naphthoate octaprenyltransferase (rxn05267_c)
   NADH + CO2 + PPi + H+ + 2dmmq7 → NAD + 1-4-Dihydroxy-2-naphthoate + all-trans-Heptaprenyl diphosphate  (cytosol)

186. 8-methyl-3-oxo-decanoyl-ACP:NADP+ oxidoreductase (rxn05368_c), EC 1.1.1.0
   NADPH + H+ + 8-methyl-3-oxo-decanoyl-ACP → NADP + 8-methyl-3-hydroxy-decanoyl-ACP  (cytosol)

187. 8-methyl-3-hydroxy-decanoyl-ACP hydro-lyase (rxn05369_c), EC 4.2.1.0
   8-methyl-3-hydroxy-decanoyl-ACP → H2O + 8-methyl-trans-dec-2-enoyl-ACP  (cytosol)

188. 8-methyl-trans-dec-2-enoyl-ACP:NADP+ oxidoreductase (A-specific) (rxn05370_c), EC 1.3.1.0
   NADPH + H+ + 8-methyl-trans-dec-2-enoyl-ACP → NADP + 8-methyl-decanoyl-ACP  (cytosol)

189. 8-methyl-decanoyl-ACP:malonyl-[acyl-carrier-protein] C-acyltransferase (decarboxylating) (rxn05371_c), EC 2.3.1.0
   Malonyl-acyl-carrierprotein- + 8-methyl-decanoyl-ACP → CO2 + ACP + 10-methyl-3-oxo-dodecanoyl-ACP  (cytosol)

190. 3-methylbutanoyl-CoA:[acyl-carrier-protein] transferase (rxn05383_c), EC 2.3.1.0
   Isovaleryl-CoA + ACP → CoA + H+ + isovaleryl-ACP  (cytosol)

191. 3-methylbutanoyl-ACP:malonyl-[acyl-carrier-protein] C-acyltransferase (decarboxylating) (rxn05384_c), EC 2.3.1.0
   Malonyl-acyl-carrierprotein- + isovaleryl-ACP → CO2 + ACP + 5-methyl-3-oxo-hexanoyl-ACP  (cytosol)

192. Fatty acid biosynthesis (n-C18:0) (rxn10954_c)
   8 H2O + 16 NADP + 7 CO2 + 7 ACP + Octadecanoyl-ACP → 16 NADPH + 15 H+ + Acetoacetyl-ACP + 7 Malonyl-acyl-carrierprotein-  (cytosol)

193. 10-methyl-dodecanoyl-ACP:malonyl-[acyl-carrier-protein] C-acyltransferase (decarboxylating) (rxn05375_c), EC 2.3.1.0
   Malonyl-acyl-carrierprotein- + 10-methyl-dodecanoyl-ACP → CO2 + ACP + 12-methyl-3-oxo-tetra-decanoyl-ACP  (cytosol)

194. 2-methylbutanoyl-CoA:[acyl-carrier-protein] transferase (rxn05358_c), EC 2.3.1.0
   2-Methylbutyryl-CoA + ACP → CoA + H+ + 2-methylbutyryl-ACP  (cytosol)

195. 4-methyl-3-oxo-hexanoyl-ACP:malonyl-[acyl-carrier-protein] C-acyltransferase (decarboxylating) (rxn05359_c), EC 2.3.1.0
   Malonyl-acyl-carrierprotein- + 2-methylbutyryl-ACP → CO2 + ACP + 4-methyl-3-oxo-hexanoyl-ACP  (cytosol)

196. 4-methyl-3-oxo-hexanoyl-ACP:NADP+ oxidoreductase (rxn05360_c), EC 1.1.1.0
   NADPH + H+ + 4-methyl-3-oxo-hexanoyl-ACP → NADP + 4-methyl-3-hydroxy-hexanoyl-ACP  (cytosol)

197. 4-methyl-3-hydroxy-hexanoyl-ACP hydro-lyase (rxn05361_c), EC 4.2.1.0
   4-methyl-3-hydroxy-hexanoyl-ACP → H2O + 4-methyl-trans-hex-2-enoyl-ACP  (cytosol)

198. 4-methyl-trans-hex-2-enoyl-ACP:NADP+ oxidoreductase (A-specific) (rxn05362_c), EC 1.3.1.0
   NADPH + H+ + 4-methyl-trans-hex-2-enoyl-ACP → NADP + 4-methyl-hexanoyl-ACP  (cytosol)

199. 4-methyl-hexanoyl-ACP:malonyl-[acyl-carrier-protein] C-acyltransferase (decarboxylating) (rxn05363_c), EC 2.3.1.0
   Malonyl-acyl-carrierprotein- + 4-methyl-hexanoyl-ACP → CO2 + ACP + 6-methyl-3-oxo-octanoyl-ACP  (cytosol)

200. 6-methyl-3-oxo-octanoyl-ACP:NADP+ oxidoreductase (rxn05364_c), EC 1.1.1.0
   NADPH + H+ + 6-methyl-3-oxo-octanoyl-ACP → NADP + 6-methyl-3-hydroxy-octanoyl-ACP  (cytosol)

201. 6-methyl-3-hydroxy-octanoyl-ACP hydro-lyase (rxn05365_c), EC 4.2.1.0
   6-methyl-3-hydroxy-octanoyl-ACP → H2O + 6-methyl-trans-oct-2-enoyl-ACP  (cytosol)

202. 6-methyl-trans-oct-2-enoyl-ACP:NADP+ oxidoreductase (A-specific) (rxn05366_c), EC 1.3.1.0
   NADPH + H+ + 6-methyl-trans-oct-2-enoyl-ACP → NADP + 6-methyl-octanoyl-ACP  (cytosol)

203. 6-methyl-octanoyl-ACP:malonyl-[acyl-carrier-protein] C-acyltransferase (decarboxylating) (rxn05367_c), EC 2.3.1.0
   Malonyl-acyl-carrierprotein- + 6-methyl-octanoyl-ACP → CO2 + ACP + 8-methyl-3-oxo-decanoyl-ACP  (cytosol)

204. 12-methyl-3-oxo-tetra-decanoyl-ACP:NADP+ oxidoreductase (rxn05376_c), EC 1.1.1.0
   NADPH + H+ + 12-methyl-3-oxo-tetra-decanoyl-ACP → NADP + 12-methyl-3-hydroxy-tetra-decanoyl-ACP  (cytosol)

205. 12-methyl-3-hydroxy-tetra-decanoyl-ACP hydro-lyase (rxn05377_c), EC 4.2.1.0
   12-methyl-3-hydroxy-tetra-decanoyl-ACP → H2O + 12-methyl-trans-tetra-dec-2-enoyl-ACP  (cytosol)

206. 12-methyl-trans-tetra-dec-2-enoyl-ACP:NADP+ oxidoreductase (A-specific) (rxn05378_c), EC 1.3.1.0
   NADPH + H+ + 12-methyl-trans-tetra-dec-2-enoyl-ACP → NADP + 12-methyl-tetra-decanoyl-ACP  (cytosol)

207. 12-methyl-tetra-decanoyl-ACP:malonyl-[acyl-carrier-protein] C-acyltransferase (decarboxylating) (rxn05379_c), EC 2.3.1.0
   Malonyl-acyl-carrierprotein- + 12-methyl-tetra-decanoyl-ACP → CO2 + ACP + 14-methyl-3-oxo-hexa-decanoyl-ACP  (cytosol)

208. 14-methyl-3-oxo-hexa-decanoyl-ACP:NADP+ oxidoreductase (rxn05380_c), EC 1.1.1.0
   NADPH + H+ + 14-methyl-3-oxo-hexa-decanoyl-ACP → NADP + 14-methyl-3-hydroxy-hexa-decanoyl-ACP  (cytosol)

209. 14-methyl-3-hydroxy-hexa-decanoyl-ACP hydro-lyase (rxn05381_c), EC 4.2.1.0
   14-methyl-3-hydroxy-hexa-decanoyl-ACP → H2O + 14-methyl-trans-hexa-dec-2-enoyl-ACP  (cytosol)

210. 14-methyl-trans-hexa-dec-2-enoyl-ACP:NADP+ oxidoreductase (A-specific) (rxn05382_c), EC 1.3.1.0
   NADPH + H+ + 14-methyl-trans-hexa-dec-2-enoyl-ACP → NADP + 14-methyl-hexa-decanoyl-ACP  (cytosol)

211. 14-methyl-hexa-decanoyl-ACP:[acyl-carrier-protein] transferase (rxn05452_c), EC 2.3.1.0
   CoA + 2 H+ + 14-methyl-hexa-decanoyl-ACP → fa12coa + ACP  (cytosol)

212. 5-methyl-hexanoyl-ACP:malonyl-[acyl-carrier-protein] C-acyltransferase (decarboxylating) (rxn05388_c), EC 2.3.1.0
   Malonyl-acyl-carrierprotein- + 5-methyl-hexanoyl-ACP → CO2 + ACP + 7-methyl-3-oxo-octanoyl-ACP  (cytosol)

213. 7-methyl-3-oxo-octanoyl-ACP:NADP+ oxidoreductase (rxn05389_c), EC 1.1.1.0
   NADPH + H+ + 7-methyl-3-oxo-octanoyl-ACP → NADP + 7-methyl-3-hydroxy-octanoyl-ACP  (cytosol)

214. 7-methyl-3-hydroxy-octanoyl-ACP hydro-lyase (rxn05390_c), EC 4.2.1.0
   7-methyl-3-hydroxy-octanoyl-ACP → H2O + 7-methyl-trans-oct-2-enoyl-ACP  (cytosol)

215. 7-methyl-trans-oct-2-enoyl-ACP:NADP+ oxidoreductase (A-specific) (rxn05391_c), EC 1.3.1.0
   NADPH + H+ + 7-methyl-trans-oct-2-enoyl-ACP → NADP + 7-methyl-octanoyl-ACP  (cytosol)

216. 7-methyl-octanoyl-ACP:malonyl-[acyl-carrier-protein] C-acyltransferase (decarboxylating) (rxn05392_c), EC 2.3.1.0
   Malonyl-acyl-carrierprotein- + 7-methyl-octanoyl-ACP → CO2 + ACP + 9-methyl-3-oxo-decanoyl-ACP  (cytosol)

217. 9-methyl-3-oxo-decanoyl-ACP:NADP+ oxidoreductase (rxn05393_c), EC 1.1.1.0
   NADPH + H+ + 9-methyl-3-oxo-decanoyl-ACP → NADP + 9-methyl-3-hydroxy-decanoyl-ACP  (cytosol)

218. 9-methyl-3-hydroxy-decanoyl-ACP hydro-lyase (rxn05394_c), EC 4.2.1.0
   9-methyl-3-hydroxy-decanoyl-ACP → H2O + 9-methyl-trans-dec-2-enoyl-ACP  (cytosol)

219. 9-methyl-trans-dec-2-enoyl-ACP:NADP+ oxidoreductase (A-specific) (rxn05395_c), EC 1.3.1.0
   NADPH + H+ + 9-methyl-trans-dec-2-enoyl-ACP → NADP + 9-methyl-decanoyl-ACP  (cytosol)

220. 9-methyl-decanoyl-ACP:malonyl-[acyl-carrier-protein] C-acyltransferase (decarboxylating) (rxn05396_c), EC 2.3.1.0
   Malonyl-acyl-carrierprotein- + 9-methyl-decanoyl-ACP → CO2 + ACP + 11-methyl-3-oxo-dodecanoyl-ACP  (cytosol)

221. 11-methyl-3-oxo-dodecanoyl-ACP:NADP+ oxidoreductase (rxn05397_c), EC 1.1.1.0
   NADPH + H+ + 11-methyl-3-oxo-dodecanoyl-ACP → NADP + 11-methyl-3-hydroxy-dodecanoyl-ACP  (cytosol)

222. 11-methyl-3-hydroxy-dodecanoyl-ACP hydro-lyase (rxn05398_c), EC 4.2.1.0
   11-methyl-3-hydroxy-dodecanoyl-ACP → H2O + 11-methyl-trans-dodec-2-enoyl-ACP  (cytosol)

223. 11-methyl-trans-dodec-2-enoyl-ACP:NADP+ oxidoreductase (A-specific) (rxn05399_c), EC 1.3.1.0
   NADPH + H+ + 11-methyl-trans-dodec-2-enoyl-ACP → NADP + 11-methyl-dodecanoyl-ACP  (cytosol)

224. 11-methyl-dodecanoyl-ACP:malonyl-[acyl-carrier-protein] C-acyltransferase (decarboxylating) (rxn05400_c), EC 2.3.1.0
   Malonyl-acyl-carrierprotein- + 11-methyl-dodecanoyl-ACP → CO2 + ACP + 13-methyl-3-oxo-tetra-decanoyl-ACP  (cytosol)

225. 13-methyl-3-oxo-tetra-decanoyl-ACP:NADP+ oxidoreductase (rxn05401_c), EC 1.1.1.0
   NADPH + H+ + 13-methyl-3-oxo-tetra-decanoyl-ACP → NADP + 13-methyl-3-hydroxy-tetra-decanoyl-ACP  (cytosol)

226. 13-methyl-3-hydroxy-tetra-decanoyl-ACP hydro-lyase (rxn05402_c), EC 4.2.1.0
   13-methyl-3-hydroxy-tetra-decanoyl-ACP → H2O + 13-methyl-trans-tetra-dec-2-enoyl-ACP  (cytosol)

227. 13-methyl-trans-tetra-dec-2-enoyl-ACP:NADP+ oxidoreductase (A-specific) (rxn05403_c), EC 1.3.1.0
   NADPH + H+ + 13-methyl-trans-tetra-dec-2-enoyl-ACP → NADP + 13-methyl-tetra-decanoyl-ACP  (cytosol)

228. 13-methyl-tetra-decanoyl-ACP:malonyl-[acyl-carrier-protein] C-acyltransferase (decarboxylating) (rxn05404_c), EC 2.3.1.0
   Malonyl-acyl-carrierprotein- + 13-methyl-tetra-decanoyl-ACP → CO2 + ACP + 15-methyl-3-oxo-hexa-decanoyl-ACP  (cytosol)

229. 15-methyl-3-oxo-hexa-decanoyl-ACP:NADP+ oxidoreductase (rxn05405_c), EC 1.1.1.0
   NADPH + H+ + 15-methyl-3-oxo-hexa-decanoyl-ACP → NADP + 15-methyl-3-hydroxy-hexa-decanoyl-ACP  (cytosol)

230. 15-methyl-3-hydroxy-hexa-decanoyl-ACP hydro-lyase (rxn05406_c), EC 4.2.1.0
   15-methyl-3-hydroxy-hexa-decanoyl-ACP → H2O + 15-methyl-trans-hexa-dec-2-enoyl-ACP  (cytosol)

231. 15-methyl-trans-hexa-dec-2-enoyl-ACP:NADP+ oxidoreductase (A-specific) (rxn05407_c), EC 1.3.1.0
   NADPH + H+ + 15-methyl-trans-hexa-dec-2-enoyl-ACP → NADP + 15-methyl-hexa-decanoyl-ACP  (cytosol)

232. 15-methyl-hexa-decanoyl-ACP:[acyl-carrier-protein] transferase (rxn05454_c), EC 2.3.1.0
   CoA + 2 H+ + 15-methyl-hexa-decanoyl-ACP → fa11coa + ACP  (cytosol)

233. 5-methyl-3-oxo-hexanoyl-ACP:NADP+ oxidoreductase (rxn05385_c), EC 1.1.1.0
   NADPH + H+ + 5-methyl-3-oxo-hexanoyl-ACP → NADP + 5-methyl-3-hydroxy-hexanoyl-ACP  (cytosol)

234. 5-methyl-3-hydroxy-hexanoyl-ACP hydro-lyase (rxn05386_c), EC 4.2.1.0
   5-methyl-3-hydroxy-hexanoyl-ACP → H2O + 5-methyl-trans-hex-2-enoyl-ACP  (cytosol)

235. 5-methyl-trans-hex-2-enoyl-ACP:NADP+ oxidoreductase (A-specific) (rxn05387_c), EC 1.3.1.0
   NADPH + H+ + 5-methyl-trans-hex-2-enoyl-ACP → NADP + 5-methyl-hexanoyl-ACP  (cytosol)

236. 10-methyl-3-oxo-dodecanoyl-ACP:NADP+ oxidoreductase (rxn05372_c), EC 1.1.1.0
   NADPH + H+ + 10-methyl-3-oxo-dodecanoyl-ACP → NADP + 10-methyl-3-hydroxy-dodecanoyl-ACP  (cytosol)

237. 10-methyl-3-hydroxy-dodecanoyl-ACP hydro-lyase (rxn05373_c), EC 4.2.1.0
   10-methyl-3-hydroxy-dodecanoyl-ACP → H2O + 10-methyl-trans-dodec-2-enoyl-ACP  (cytosol)

238. 10-methyl-trans-dodec-2-enoyl-ACP:NADP+ oxidoreductase (A-specific) (rxn05374_c), EC 1.3.1.0
   NADPH + H+ + 10-methyl-trans-dodec-2-enoyl-ACP → NADP + 10-methyl-dodecanoyl-ACP  (cytosol)